Reactions with no subsystem in Saccharomyces cerevisiae S288C (part 124 of 132)
Subsystem of modelSCE_EST (edkerk/pcSecYeastSpecies), a genome-scale metabolic model of Saccharomyces cerevisiae S288C. It holds 21264 reactions and 874 genes.

20724. YNL162W folding into c (YNL162W_folding_c)
   YNL162W_peptide -> YNL162W_folding  (cytoplasm)

20725. YNL162W Misfolding (YNL162W_misfold_c)
   YNL162W_folding -> YNL162W_misfolding  (cytoplasm)

20726. YNL162W Misfolding (YNL162W_degradation_misfolding_c)
   YNL162W_misfolding -> YNL162W_subunit  (cytoplasm)

20727. r_YNL162W_subunit_degradation
   137 H2O + 137 ATP + YNL162W_subunit -> 137 H+ + 137 phosphate + 3 L-glutamate + 2 L-methionine + 6 L-alanine + 9 L-glutamine + 137 ADP + L-aspartate + 9 L-glycine + 8 L-arginine + L-asparagine + 2 L-serine + 5 L-cysteine + 4 L-histidine + 2 L-proline + 10 L-threonine + 3 L-tyrosine + 7 L-leucine + 23 L-lysine + 5 L-phenylalanine + 7 L-valine  (cytoplasm)

20728. YNL163C folding into c (YNL163C_folding_c)
   YNL163C_peptide -> YNL163C_folding  (cytoplasm)

20729. YNL163C Misfolding (YNL163C_misfold_c)
   YNL163C_folding -> YNL163C_misfolding  (cytoplasm)

20730. YNL163C Misfolding (YNL163C_degradation_misfolding_c)
   YNL163C_misfolding -> YNL163C_subunit  (cytoplasm)

20731. r_YNL163C_subunit_degradation
   1443 H2O + 1443 ATP + YNL163C_subunit -> 1443 H+ + 1443 phosphate + 102 L-glutamate + 25 L-methionine + 61 L-alanine + 42 L-glutamine + 1443 ADP + 71 L-aspartate + 61 L-glycine + 54 L-arginine + 48 L-asparagine + 92 L-serine + 17 L-cysteine + 21 L-histidine + 76 L-isoleucine + 51 L-proline + 52 L-threonine + 9 L-tryptophan + 22 L-tyrosine + 115 L-leucine + 71 L-lysine + 42 L-phenylalanine + 79 L-valine  (cytoplasm)

20732. YNL178W folding into c (YNL178W_folding_c)
   YNL178W_peptide -> YNL178W_folding  (cytoplasm)

20733. YNL178W Misfolding (YNL178W_misfold_c)
   YNL178W_folding -> YNL178W_misfolding  (cytoplasm)

20734. YNL178W Misfolding (YNL178W_degradation_misfolding_c)
   YNL178W_misfolding -> YNL178W_subunit  (cytoplasm)

20735. r_YNL178W_subunit_degradation
   312 H2O + 312 ATP + YNL178W_subunit -> 312 H+ + 312 phosphate + 22 L-glutamate + 7 L-methionine + 28 L-alanine + 7 L-glutamine + 312 ADP + 9 L-aspartate + 17 L-glycine + 20 L-arginine + 5 L-asparagine + 9 L-serine + L-cysteine + 2 L-histidine + 13 L-isoleucine + 11 L-proline + 13 L-threonine + 7 L-tyrosine + 19 L-leucine + 18 L-lysine + 8 L-phenylalanine + 25 L-valine  (cytoplasm)

20736. YNL224C folding into c (YNL224C_folding_c)
   YNL224C_peptide -> YNL224C_folding  (cytoplasm)

20737. YNL224C Misfolding (YNL224C_misfold_c)
   YNL224C_folding -> YNL224C_misfolding  (cytoplasm)

20738. YNL224C Misfolding (YNL224C_degradation_misfolding_c)
   YNL224C_misfolding -> YNL224C_subunit  (cytoplasm)

20739. r_YNL224C_subunit_degradation
   997 H2O + 997 ATP + YNL224C_subunit -> 997 H+ + 997 phosphate + 72 L-glutamate + 16 L-methionine + 34 L-alanine + 20 L-glutamine + 997 ADP + 63 L-aspartate + 51 L-glycine + 44 L-arginine + 50 L-asparagine + 71 L-serine + 3 L-cysteine + 19 L-histidine + 49 L-isoleucine + 36 L-proline + 33 L-threonine + 4 L-tryptophan + 24 L-tyrosine + 50 L-leucine + 68 L-lysine + 29 L-phenylalanine + 32 L-valine  (cytoplasm)

20740. YNL301C folding into c (YNL301C_folding_c)
   YNL301C_peptide -> YNL301C_folding  (cytoplasm)

20741. YNL301C Misfolding (YNL301C_misfold_c)
   YNL301C_folding -> YNL301C_misfolding  (cytoplasm)

20742. YNL301C Misfolding (YNL301C_degradation_misfolding_c)
   YNL301C_misfolding -> YNL301C_subunit  (cytoplasm)

20743. r_YNL301C_subunit_degradation
   241 H2O + 241 ATP + YNL301C_subunit -> 241 H+ + 241 phosphate + 5 L-glutamate + 3 L-methionine + 20 L-alanine + 4 L-glutamine + 241 ADP + 6 L-aspartate + 15 L-glycine + 22 L-arginine + 6 L-asparagine + 9 L-serine + L-cysteine + 5 L-histidine + 8 L-isoleucine + 9 L-proline + 13 L-threonine + 2 L-tyrosine + 15 L-leucine + 19 L-lysine + 9 L-phenylalanine + 16 L-valine  (cytoplasm)

20744. YNL302C folding into c (YNL302C_folding_c)
   YNL302C_peptide -> YNL302C_folding  (cytoplasm)

20745. YNL302C Misfolding (YNL302C_misfold_c)
   YNL302C_folding -> YNL302C_misfolding  (cytoplasm)

20746. YNL302C Misfolding (YNL302C_degradation_misfolding_c)
   YNL302C_misfolding -> YNL302C_subunit  (cytoplasm)

20747. r_YNL302C_subunit_degradation
   187 H2O + 187 ATP + YNL302C_subunit -> 187 H+ + 187 phosphate + 9 L-glutamate + 4 L-methionine + 14 L-alanine + 8 L-glutamine + 187 ADP + 8 L-aspartate + 15 L-glycine + 12 L-arginine + 5 L-asparagine + 10 L-serine + 2 L-histidine + 10 L-isoleucine + 5 L-proline + 2 L-threonine + L-tryptophan + 6 L-tyrosine + 8 L-leucine + 11 L-lysine + 3 L-phenylalanine + 12 L-valine  (cytoplasm)

20748. YOL038W folding into c (YOL038W_folding_c)
   YOL038W_peptide -> YOL038W_folding  (cytoplasm)

20749. YOL038W Misfolding (YOL038W_misfold_c)
   YOL038W_folding -> YOL038W_misfolding  (cytoplasm)

20750. YOL038W Misfolding (YOL038W_degradation_misfolding_c)
   YOL038W_misfolding -> YOL038W_subunit  (cytoplasm)

20751. r_YOL038W_subunit_degradation
   330 H2O + 330 ATP + YOL038W_subunit -> 330 H+ + 330 phosphate + 22 L-glutamate + 2 L-methionine + 13 L-alanine + 16 L-glutamine + 330 ADP + 13 L-aspartate + 15 L-glycine + 16 L-arginine + 7 L-asparagine + 23 L-serine + 4 L-cysteine + 4 L-histidine + 14 L-isoleucine + 10 L-proline + 17 L-threonine + L-tryptophan + 9 L-tyrosine + 18 L-leucine + 19 L-lysine + 6 L-phenylalanine + 26 L-valine  (cytoplasm)

20752. YOL039W folding into c (YOL039W_folding_c)
   YOL039W_peptide -> YOL039W_folding  (cytoplasm)

20753. YOL039W Misfolding (YOL039W_misfold_c)
   YOL039W_folding -> YOL039W_misfolding  (cytoplasm)

20754. YOL039W Misfolding (YOL039W_degradation_misfolding_c)
   YOL039W_misfolding -> YOL039W_subunit  (cytoplasm)

20755. r_YOL039W_subunit_degradation
   137 H2O + 137 ATP + YOL039W_subunit -> 137 H+ + 137 phosphate + 16 L-glutamate + 3 L-methionine + 22 L-alanine + 137 ADP + 8 L-aspartate + 10 L-glycine + 3 L-asparagine + 8 L-serine + 5 L-isoleucine + 3 L-proline + 3 L-threonine + 2 L-tyrosine + 10 L-leucine + 7 L-lysine + 2 L-phenylalanine + 5 L-valine  (cytoplasm)

20756. YOL040C folding into c (YOL040C_folding_c)
   YOL040C_peptide -> YOL040C_folding  (cytoplasm)

20757. YOL040C Misfolding (YOL040C_misfold_c)
   YOL040C_folding -> YOL040C_misfolding  (cytoplasm)

20758. YOL040C Misfolding (YOL040C_degradation_misfolding_c)
   YOL040C_misfolding -> YOL040C_subunit  (cytoplasm)

20759. r_YOL040C_subunit_degradation
   184 H2O + 184 ATP + YOL040C_subunit -> 184 H+ + 184 phosphate + 9 L-glutamate + 9 L-methionine + 14 L-alanine + 2 L-glutamine + 184 ADP + 2 L-aspartate + 10 L-glycine + 14 L-arginine + 5 L-asparagine + 7 L-serine + 4 L-histidine + 7 L-isoleucine + 9 L-proline + 8 L-threonine + 4 L-tyrosine + 9 L-leucine + 12 L-lysine + 7 L-phenylalanine + 11 L-valine  (cytoplasm)

20760. YOL120C folding into c (YOL120C_folding_c)
   YOL120C_peptide -> YOL120C_folding  (cytoplasm)

20761. YOL120C Misfolding (YOL120C_misfold_c)
   YOL120C_folding -> YOL120C_misfolding  (cytoplasm)

20762. YOL120C Misfolding (YOL120C_degradation_misfolding_c)
   YOL120C_misfolding -> YOL120C_subunit  (cytoplasm)

20763. r_YOL120C_subunit_degradation
   241 H2O + 241 ATP + YOL120C_subunit -> 241 H+ + 241 phosphate + 5 L-glutamate + 3 L-methionine + 20 L-alanine + 4 L-glutamine + 241 ADP + 6 L-aspartate + 15 L-glycine + 22 L-arginine + 6 L-asparagine + 9 L-serine + L-cysteine + 5 L-histidine + 8 L-isoleucine + 9 L-proline + 13 L-threonine + 2 L-tyrosine + 15 L-leucine + 19 L-lysine + 9 L-phenylalanine + 16 L-valine  (cytoplasm)

20764. YOL121C folding into c (YOL121C_folding_c)
   YOL121C_peptide -> YOL121C_folding  (cytoplasm)

20765. YOL121C Misfolding (YOL121C_misfold_c)
   YOL121C_folding -> YOL121C_misfolding  (cytoplasm)

20766. YOL121C Misfolding (YOL121C_degradation_misfolding_c)
   YOL121C_misfolding -> YOL121C_subunit  (cytoplasm)

20767. r_YOL121C_subunit_degradation
   187 H2O + 187 ATP + YOL121C_subunit -> 187 H+ + 187 phosphate + 9 L-glutamate + 4 L-methionine + 13 L-alanine + 8 L-glutamine + 187 ADP + 8 L-aspartate + 15 L-glycine + 12 L-arginine + 5 L-asparagine + 10 L-serine + 2 L-histidine + 10 L-isoleucine + 6 L-proline + 2 L-threonine + L-tryptophan + 6 L-tyrosine + 8 L-leucine + 11 L-lysine + 3 L-phenylalanine + 12 L-valine  (cytoplasm)

20768. YOL127W folding into c (YOL127W_folding_c)
   YOL127W_peptide -> YOL127W_folding  (cytoplasm)

20769. YOL127W Misfolding (YOL127W_misfold_c)
   YOL127W_folding -> YOL127W_misfolding  (cytoplasm)

20770. YOL127W Misfolding (YOL127W_degradation_misfolding_c)
   YOL127W_misfolding -> YOL127W_subunit  (cytoplasm)

20771. r_YOL127W_subunit_degradation
   184 H2O + 184 ATP + YOL127W_subunit -> 184 H+ + 184 phosphate + 5 L-glutamate + 4 L-methionine + 19 L-alanine + 3 L-glutamine + 184 ADP + 6 L-aspartate + 5 L-glycine + 7 L-arginine + 7 L-asparagine + 6 L-serine + L-histidine + 7 L-isoleucine + 6 L-proline + 10 L-threonine + 8 L-tyrosine + 11 L-leucine + 22 L-lysine + 2 L-phenylalanine + 14 L-valine  (cytoplasm)

20772. YOR039W folding into c (YOR039W_folding_c)
   YOR039W_peptide -> YOR039W_folding  (cytoplasm)

20773. YOR039W Misfolding (YOR039W_misfold_c)
   YOR039W_folding -> YOR039W_misfolding  (cytoplasm)

20774. YOR039W Misfolding (YOR039W_degradation_misfolding_c)
   YOR039W_misfolding -> YOR039W_subunit  (cytoplasm)

20775. r_YOR039W_subunit_degradation
   335 H2O + 335 ATP + YOR039W_subunit -> 335 H+ + 335 phosphate + 15 L-glutamate + 9 L-methionine + 7 L-alanine + 12 L-glutamine + 335 ADP + 24 L-aspartate + 16 L-glycine + 14 L-arginine + 5 L-asparagine + 19 L-serine + 6 L-cysteine + 7 L-histidine + 13 L-isoleucine + 11 L-proline + 11 L-threonine + 2 L-tryptophan + 14 L-tyrosine + 26 L-leucine + 19 L-lysine + 12 L-phenylalanine + 17 L-valine  (cytoplasm)

20776. YOR061W folding into c (YOR061W_folding_c)
   YOR061W_peptide -> YOR061W_folding  (cytoplasm)

20777. YOR061W Misfolding (YOR061W_misfold_c)
   YOR061W_folding -> YOR061W_misfolding  (cytoplasm)

20778. YOR061W Misfolding (YOR061W_degradation_misfolding_c)
   YOR061W_misfolding -> YOR061W_subunit  (cytoplasm)

20779. r_YOR061W_subunit_degradation
   440 H2O + 440 ATP + YOR061W_subunit -> 440 H+ + 440 phosphate + 20 L-glutamate + 9 L-methionine + 13 L-alanine + 11 L-glutamine + 440 ADP + 21 L-aspartate + 18 L-glycine + 15 L-arginine + 17 L-asparagine + 16 L-serine + 5 L-cysteine + 8 L-histidine + 23 L-isoleucine + 17 L-proline + 16 L-threonine + 5 L-tryptophan + 21 L-tyrosine + 34 L-leucine + 31 L-lysine + 14 L-phenylalanine + 26 L-valine  (cytoplasm)

20780. YOR063W folding into c (YOR063W_folding_c)
   YOR063W_peptide -> YOR063W_folding  (cytoplasm)

20781. YOR063W Misfolding (YOR063W_misfold_c)
   YOR063W_folding -> YOR063W_misfolding  (cytoplasm)

20782. YOR063W Misfolding (YOR063W_degradation_misfolding_c)
   YOR063W_misfolding -> YOR063W_subunit  (cytoplasm)

20783. r_YOR063W_subunit_degradation
   503 H2O + 503 ATP + YOR063W_subunit -> 503 H+ + 503 phosphate + 20 L-glutamate + 8 L-methionine + 33 L-alanine + 7 L-glutamine + 503 ADP + 16 L-aspartate + 31 L-glycine + 33 L-arginine + 8 L-asparagine + 21 L-serine + 2 L-cysteine + 17 L-histidine + 18 L-isoleucine + 14 L-proline + 27 L-threonine + 7 L-tryptophan + 12 L-tyrosine + 21 L-leucine + 43 L-lysine + 15 L-phenylalanine + 35 L-valine  (cytoplasm)

20784. YOR096W folding into c (YOR096W_folding_c)
   YOR096W_peptide -> YOR096W_folding  (cytoplasm)

20785. YOR096W Misfolding (YOR096W_misfold_c)
   YOR096W_folding -> YOR096W_misfolding  (cytoplasm)

20786. YOR096W Misfolding (YOR096W_degradation_misfolding_c)
   YOR096W_misfolding -> YOR096W_subunit  (cytoplasm)

20787. r_YOR096W_subunit_degradation
   247 H2O + 247 ATP + YOR096W_subunit -> 247 H+ + 247 phosphate + 15 L-glutamate + 2 L-methionine + 13 L-alanine + 14 L-glutamine + 247 ADP + 7 L-aspartate + 7 L-glycine + 13 L-arginine + 3 L-asparagine + 12 L-serine + 4 L-histidine + 12 L-isoleucine + 11 L-proline + 9 L-threonine + 3 L-tyrosine + 21 L-leucine + 19 L-lysine + 9 L-phenylalanine + 17 L-valine  (cytoplasm)

20788. YOR117W folding into c (YOR117W_folding_c)
   YOR117W_peptide -> YOR117W_folding  (cytoplasm)

20789. YOR117W Misfolding (YOR117W_misfold_c)
   YOR117W_folding -> YOR117W_misfolding  (cytoplasm)

20790. YOR117W Misfolding (YOR117W_degradation_misfolding_c)
   YOR117W_misfolding -> YOR117W_subunit  (cytoplasm)

20791. r_YOR117W_subunit_degradation
   564 H2O + 564 ATP + YOR117W_subunit -> 564 H+ + 564 phosphate + 36 L-glutamate + 14 L-methionine + 36 L-alanine + 20 L-glutamine + 564 ADP + 37 L-aspartate + 23 L-glycine + 24 L-arginine + 21 L-asparagine + 26 L-serine + L-cysteine + 3 L-histidine + 21 L-isoleucine + 16 L-proline + 24 L-threonine + L-tryptophan + 6 L-tyrosine + 48 L-leucine + 33 L-lysine + 13 L-phenylalanine + 32 L-valine  (cytoplasm)

20792. YOR157C folding into c (YOR157C_folding_c)
   YOR157C_peptide -> YOR157C_folding  (cytoplasm)

20793. YOR157C Misfolding (YOR157C_misfold_c)
   YOR157C_folding -> YOR157C_misfolding  (cytoplasm)

20794. YOR157C Misfolding (YOR157C_degradation_misfolding_c)
   YOR157C_misfolding -> YOR157C_subunit  (cytoplasm)

20795. r_YOR157C_subunit_degradation
   339 H2O + 339 ATP + YOR157C_subunit -> 339 H+ + 339 phosphate + 14 L-glutamate + 5 L-methionine + 26 L-alanine + 12 L-glutamine + 339 ADP + 13 L-aspartate + 21 L-glycine + 8 L-arginine + 13 L-asparagine + 21 L-serine + 4 L-cysteine + 9 L-histidine + 18 L-isoleucine + 7 L-proline + 18 L-threonine + 3 L-tryptophan + 9 L-tyrosine + 21 L-leucine + 15 L-lysine + 6 L-phenylalanine + 19 L-valine  (cytoplasm)

20796. YOR182C folding into c (YOR182C_folding_c)
   YOR182C_peptide -> YOR182C_folding  (cytoplasm)

20797. YOR182C Misfolding (YOR182C_misfold_c)
   YOR182C_folding -> YOR182C_misfolding  (cytoplasm)

20798. YOR182C Misfolding (YOR182C_degradation_misfolding_c)
   YOR182C_misfolding -> YOR182C_subunit  (cytoplasm)

20799. r_YOR182C_subunit_degradation
   81 H2O + 81 ATP + YOR182C_subunit -> 81 H+ + 81 phosphate + 2 L-glutamate + 3 L-methionine + 4 L-alanine + 2 L-glutamine + 81 ADP + 5 L-glycine + 7 L-arginine + 3 L-asparagine + 3 L-serine + L-histidine + 5 L-proline + 4 L-threonine + 2 L-tyrosine + 4 L-leucine + 11 L-lysine + L-phenylalanine + 7 L-valine  (cytoplasm)

20800. YOR234C folding into c (YOR234C_folding_c)
   YOR234C_peptide -> YOR234C_folding  (cytoplasm)

20801. YOR234C Misfolding (YOR234C_misfold_c)
   YOR234C_folding -> YOR234C_misfolding  (cytoplasm)

20802. YOR234C Misfolding (YOR234C_degradation_misfolding_c)
   YOR234C_misfolding -> YOR234C_subunit  (cytoplasm)

20803. r_YOR234C_subunit_degradation
   139 H2O + 139 ATP + YOR234C_subunit -> 139 H+ + 139 phosphate + 4 L-glutamate + 3 L-methionine + 8 L-alanine + 3 L-glutamine + 139 ADP + 8 L-glycine + 11 L-arginine + 7 L-asparagine + 9 L-serine + 3 L-histidine + 6 L-isoleucine + 4 L-proline + 5 L-threonine + L-tryptophan + 6 L-tyrosine + 6 L-leucine + 9 L-lysine + 4 L-phenylalanine + 11 L-valine  (cytoplasm)

20804. YOR259C folding into c (YOR259C_folding_c)
   YOR259C_peptide -> YOR259C_folding  (cytoplasm)

20805. YOR259C Misfolding (YOR259C_misfold_c)
   YOR259C_folding -> YOR259C_misfolding  (cytoplasm)

20806. YOR259C Misfolding (YOR259C_degradation_misfolding_c)
   YOR259C_misfolding -> YOR259C_subunit  (cytoplasm)

20807. r_YOR259C_subunit_degradation
   568 H2O + 568 ATP + YOR259C_subunit -> 568 H+ + 568 phosphate + 45 L-glutamate + 12 L-methionine + 28 L-alanine + 21 L-glutamine + 568 ADP + 29 L-aspartate + 32 L-glycine + 31 L-arginine + 15 L-asparagine + 17 L-serine + 2 L-cysteine + 9 L-histidine + 34 L-isoleucine + 22 L-proline + 25 L-threonine + 9 L-tyrosine + 38 L-leucine + 32 L-lysine + 16 L-phenylalanine + 21 L-valine  (cytoplasm)

20808. YOR261C folding into c (YOR261C_folding_c)
   YOR261C_peptide -> YOR261C_folding  (cytoplasm)

20809. YOR261C Misfolding (YOR261C_misfold_c)
   YOR261C_folding -> YOR261C_misfolding  (cytoplasm)

20810. YOR261C Misfolding (YOR261C_degradation_misfolding_c)
   YOR261C_misfolding -> YOR261C_subunit  (cytoplasm)

20811. r_YOR261C_subunit_degradation
   439 H2O + 439 ATP + YOR261C_subunit -> 439 H+ + 439 phosphate + 28 L-glutamate + 5 L-methionine + 16 L-alanine + 16 L-glutamine + 439 ADP + 27 L-aspartate + 14 L-glycine + 11 L-arginine + 26 L-asparagine + 20 L-serine + 3 L-cysteine + 8 L-histidine + 26 L-isoleucine + 10 L-proline + 17 L-threonine + 2 L-tryptophan + 7 L-tyrosine + 39 L-leucine + 34 L-lysine + 7 L-phenylalanine + 23 L-valine  (cytoplasm)

20812. YOR267C folding into c (YOR267C_folding_c)
   YOR267C_peptide -> YOR267C_folding  (cytoplasm)

20813. YOR267C Misfolding (YOR267C_misfold_c)
   YOR267C_folding -> YOR267C_misfolding  (cytoplasm)

20814. YOR267C Misfolding (YOR267C_degradation_misfolding_c)
   YOR267C_misfolding -> YOR267C_subunit  (cytoplasm)

20815. r_YOR267C_subunit_degradation
   986 H2O + 986 ATP + YOR267C_subunit -> 986 H+ + 986 phosphate + 36 L-glutamate + 16 L-methionine + 43 L-alanine + 45 L-glutamine + 986 ADP + 56 L-aspartate + 28 L-glycine + 31 L-arginine + 67 L-asparagine + 72 L-serine + 19 L-cysteine + 47 L-histidine + 36 L-isoleucine + 40 L-proline + 45 L-threonine + 3 L-tryptophan + 21 L-tyrosine + 42 L-leucine + 56 L-lysine + 20 L-phenylalanine + 37 L-valine  (cytoplasm)

20816. YOR293W folding into c (YOR293W_folding_c)
   YOR293W_peptide -> YOR293W_folding  (cytoplasm)

20817. YOR293W Misfolding (YOR293W_misfold_c)
   YOR293W_folding -> YOR293W_misfolding  (cytoplasm)

20818. YOR293W Misfolding (YOR293W_degradation_misfolding_c)
   YOR293W_misfolding -> YOR293W_subunit  (cytoplasm)

20819. r_YOR293W_subunit_degradation
   136 H2O + 136 ATP + YOR293W_subunit -> 136 H+ + 136 phosphate + 10 L-glutamate + 3 L-methionine + 3 L-alanine + 9 L-glutamine + 136 ADP + 3 L-aspartate + 4 L-glycine + 6 L-arginine + 5 L-asparagine + 3 L-serine + 3 L-histidine + 5 L-isoleucine + 5 L-proline + 7 L-threonine + L-tryptophan + 11 L-tyrosine + 9 L-leucine + 9 L-lysine + 3 L-phenylalanine + 7 L-valine  (cytoplasm)

20820. YOR312C folding into c (YOR312C_folding_c)
   YOR312C_peptide -> YOR312C_folding  (cytoplasm)

20821. YOR312C Misfolding (YOR312C_misfold_c)
   YOR312C_folding -> YOR312C_misfolding  (cytoplasm)

20822. YOR312C Misfolding (YOR312C_degradation_misfolding_c)
   YOR312C_misfolding -> YOR312C_subunit  (cytoplasm)

20823. r_YOR312C_subunit_degradation
   223 H2O + 223 ATP + YOR312C_subunit -> 223 H+ + 223 phosphate + 10 L-glutamate + 5 L-methionine + 12 L-alanine + 7 L-glutamine + 223 ADP + 5 L-aspartate + 4 L-glycine + 16 L-arginine + 5 L-asparagine + 12 L-serine + 7 L-histidine + 10 L-isoleucine + 7 L-proline + 9 L-threonine + 2 L-tryptophan + 9 L-tyrosine + 9 L-leucine + 19 L-lysine + 10 L-phenylalanine + 15 L-valine  (cytoplasm)

20824. YOR362C folding into c (YOR362C_folding_c)
   YOR362C_peptide -> YOR362C_folding  (cytoplasm)

20825. YOR362C Misfolding (YOR362C_misfold_c)
   YOR362C_folding -> YOR362C_misfolding  (cytoplasm)

20826. YOR362C Misfolding (YOR362C_degradation_misfolding_c)
   YOR362C_misfolding -> YOR362C_subunit  (cytoplasm)

20827. r_YOR362C_subunit_degradation
   374 H2O + 374 ATP + YOR362C_subunit -> 374 H+ + 374 phosphate + 22 L-glutamate + 4 L-methionine + 24 L-alanine + 10 L-glutamine + 374 ADP + 23 L-aspartate + 25 L-glycine + 9 L-arginine + 15 L-asparagine + 20 L-serine + 3 L-cysteine + 9 L-histidine + 16 L-isoleucine + 10 L-proline + 13 L-threonine + 2 L-tryptophan + 10 L-tyrosine + 21 L-leucine + 21 L-lysine + 10 L-phenylalanine + 22 L-valine  (cytoplasm)

20828. YOR369C folding into c (YOR369C_folding_c)
   YOR369C_peptide -> YOR369C_folding  (cytoplasm)

20829. YOR369C Misfolding (YOR369C_misfold_c)
   YOR369C_folding -> YOR369C_misfolding  (cytoplasm)

20830. YOR369C Misfolding (YOR369C_degradation_misfolding_c)
   YOR369C_misfolding -> YOR369C_subunit  (cytoplasm)

20831. r_YOR369C_subunit_degradation
   185 H2O + 185 ATP + YOR369C_subunit -> 185 H+ + 185 phosphate + 18 L-glutamate + 4 L-methionine + 14 L-alanine + 5 L-glutamine + 185 ADP + 7 L-aspartate + 10 L-glycine + 6 L-arginine + 5 L-asparagine + 7 L-serine + 2 L-histidine + 6 L-isoleucine + 2 L-proline + 8 L-threonine + 2 L-tryptophan + 15 L-leucine + 9 L-lysine + L-phenylalanine + 23 L-valine  (cytoplasm)

20832. YPL012W folding into c (YPL012W_folding_c)
   YPL012W_peptide -> YPL012W_folding  (cytoplasm)

20833. YPL012W Misfolding (YPL012W_misfold_c)
   YPL012W_folding -> YPL012W_misfolding  (cytoplasm)

20834. YPL012W Misfolding (YPL012W_degradation_misfolding_c)
   YPL012W_misfolding -> YPL012W_subunit  (cytoplasm)

20835. r_YPL012W_subunit_degradation
   1596 H2O + 1596 ATP + YPL012W_subunit -> 1596 H+ + 1596 phosphate + 84 L-glutamate + 25 L-methionine + 87 L-alanine + 43 L-glutamine + 1596 ADP + 70 L-aspartate + 47 L-glycine + 55 L-arginine + 67 L-asparagine + 117 L-serine + 15 L-cysteine + 19 L-histidine + 88 L-isoleucine + 46 L-proline + 69 L-threonine + 7 L-tryptophan + 31 L-tyrosine + 134 L-leucine + 95 L-lysine + 52 L-phenylalanine + 78 L-valine  (cytoplasm)

20836. YPL079W folding into c (YPL079W_folding_c)
   YPL079W_peptide -> YPL079W_folding  (cytoplasm)

20837. YPL079W Misfolding (YPL079W_misfold_c)
   YPL079W_folding -> YPL079W_misfolding  (cytoplasm)

20838. YPL079W Misfolding (YPL079W_degradation_misfolding_c)
   YPL079W_misfolding -> YPL079W_subunit  (cytoplasm)

20839. r_YPL079W_subunit_degradation
   208 H2O + 208 ATP + YPL079W_subunit -> 208 H+ + 208 phosphate + 8 L-glutamate + 6 L-methionine + 11 L-alanine + 9 L-glutamine + 208 ADP + 3 L-aspartate + 12 L-glycine + 14 L-arginine + 7 L-asparagine + 9 L-serine + L-cysteine + 6 L-histidine + 9 L-isoleucine + 6 L-proline + 7 L-threonine + 8 L-tyrosine + 7 L-leucine + 17 L-lysine + 5 L-phenylalanine + 16 L-valine  (cytoplasm)

20840. YPL081W folding into c (YPL081W_folding_c)
   YPL081W_peptide -> YPL081W_folding  (cytoplasm)

20841. YPL081W Misfolding (YPL081W_misfold_c)
   YPL081W_folding -> YPL081W_misfolding  (cytoplasm)

20842. YPL081W Misfolding (YPL081W_degradation_misfolding_c)
   YPL081W_misfolding -> YPL081W_subunit  (cytoplasm)

20843. r_YPL081W_subunit_degradation
   256 H2O + 256 ATP + YPL081W_subunit -> 256 H+ + 256 phosphate + 16 L-glutamate + 3 L-methionine + 21 L-alanine + 5 L-glutamine + 256 ADP + 12 L-aspartate + 10 L-glycine + 23 L-arginine + 4 L-asparagine + 12 L-serine + 4 L-histidine + 9 L-isoleucine + 9 L-proline + 7 L-threonine + 6 L-tyrosine + 20 L-leucine + 18 L-lysine + 7 L-phenylalanine + 12 L-valine  (cytoplasm)

20844. YPL090C folding into c (YPL090C_folding_c)
   YPL090C_peptide -> YPL090C_folding  (cytoplasm)

20845. YPL090C Misfolding (YPL090C_misfold_c)
   YPL090C_folding -> YPL090C_misfolding  (cytoplasm)

20846. YPL090C Misfolding (YPL090C_degradation_misfolding_c)
   YPL090C_misfolding -> YPL090C_subunit  (cytoplasm)

20847. r_YPL090C_subunit_degradation
   306 H2O + 306 ATP + YPL090C_subunit -> 306 H+ + 306 phosphate + 17 L-glutamate + 3 L-methionine + 18 L-alanine + 12 L-glutamine + 306 ADP + 12 L-aspartate + 17 L-glycine + 28 L-arginine + 7 L-asparagine + 9 L-serine + L-cysteine + 2 L-histidine + 12 L-isoleucine + 9 L-proline + 10 L-threonine + 5 L-tyrosine + 20 L-leucine + 28 L-lysine + 9 L-phenylalanine + 18 L-valine  (cytoplasm)

20848. YPL131W folding into c (YPL131W_folding_c)
   YPL131W_peptide -> YPL131W_folding  (cytoplasm)

20849. YPL131W Misfolding (YPL131W_misfold_c)
   YPL131W_folding -> YPL131W_misfolding  (cytoplasm)

20850. YPL131W Misfolding (YPL131W_degradation_misfolding_c)
   YPL131W_misfolding -> YPL131W_subunit  (cytoplasm)

20851. r_YPL131W_subunit_degradation
   386 H2O + 386 ATP + YPL131W_subunit -> 386 H+ + 386 phosphate + 27 L-glutamate + 3 L-methionine + 32 L-alanine + 12 L-glutamine + 386 ADP + 19 L-aspartate + 20 L-glycine + 22 L-arginine + 4 L-asparagine + 16 L-serine + L-cysteine + 6 L-histidine + 14 L-isoleucine + 10 L-proline + 21 L-threonine + 2 L-tryptophan + 17 L-tyrosine + 23 L-leucine + 22 L-lysine + 14 L-phenylalanine + 13 L-valine  (cytoplasm)

20852. YPL143W folding into c (YPL143W_folding_c)
   YPL143W_peptide -> YPL143W_folding  (cytoplasm)

20853. YPL143W Misfolding (YPL143W_misfold_c)
   YPL143W_folding -> YPL143W_misfolding  (cytoplasm)

20854. YPL143W Misfolding (YPL143W_degradation_misfolding_c)
   YPL143W_misfolding -> YPL143W_subunit  (cytoplasm)

20855. r_YPL143W_subunit_degradation
   139 H2O + 139 ATP + YPL143W_subunit -> 139 H+ + 139 phosphate + 3 L-glutamate + 3 L-methionine + 8 L-alanine + 3 L-glutamine + 139 ADP + L-aspartate + 8 L-glycine + 11 L-arginine + 7 L-asparagine + 9 L-serine + 3 L-histidine + 6 L-isoleucine + 4 L-proline + 5 L-threonine + L-tryptophan + 6 L-tyrosine + 6 L-leucine + 9 L-lysine + 4 L-phenylalanine + 11 L-valine  (cytoplasm)

20856. YPL169C folding into c (YPL169C_folding_c)
   YPL169C_peptide -> YPL169C_folding  (cytoplasm)

20857. YPL169C Misfolding (YPL169C_misfold_c)
   YPL169C_folding -> YPL169C_misfolding  (cytoplasm)

20858. YPL169C Misfolding (YPL169C_degradation_misfolding_c)
   YPL169C_misfolding -> YPL169C_subunit  (cytoplasm)

20859. r_YPL169C_subunit_degradation
   778 H2O + 778 ATP + YPL169C_subunit -> 778 H+ + 778 phosphate + 28 L-glutamate + 22 L-methionine + 35 L-alanine + 42 L-glutamine + 778 ADP + 21 L-aspartate + 26 L-glycine + 22 L-arginine + 53 L-asparagine + 59 L-serine + L-cysteine + 8 L-histidine + 34 L-isoleucine + 33 L-proline + 35 L-threonine + 7 L-tryptophan + 16 L-tyrosine + 58 L-leucine + 36 L-lysine + 28 L-phenylalanine + 36 L-valine  (cytoplasm)

20860. YPL198W folding into c (YPL198W_folding_c)
   YPL198W_peptide -> YPL198W_folding  (cytoplasm)

20861. YPL198W Misfolding (YPL198W_misfold_c)
   YPL198W_folding -> YPL198W_misfolding  (cytoplasm)

20862. YPL198W Misfolding (YPL198W_degradation_misfolding_c)
   YPL198W_misfolding -> YPL198W_subunit  (cytoplasm)

20863. r_YPL198W_subunit_degradation
   317 H2O + 317 ATP + YPL198W_subunit -> 317 H+ + 317 phosphate + 16 L-glutamate + 3 L-methionine + 23 L-alanine + 12 L-glutamine + 317 ADP + 4 L-aspartate + 15 L-glycine + 15 L-arginine + 14 L-asparagine + 11 L-serine + 4 L-histidine + 22 L-isoleucine + 11 L-proline + 11 L-threonine + 2 L-tryptophan + 10 L-tyrosine + 20 L-leucine + 29 L-lysine + 10 L-phenylalanine + 13 L-valine  (cytoplasm)

20864. YPL211W folding into c (YPL211W_folding_c)
   YPL211W_peptide -> YPL211W_folding  (cytoplasm)

20865. YPL211W Misfolding (YPL211W_misfold_c)
   YPL211W_folding -> YPL211W_misfolding  (cytoplasm)

20866. YPL211W Misfolding (YPL211W_degradation_misfolding_c)
   YPL211W_misfolding -> YPL211W_subunit  (cytoplasm)

20867. r_YPL211W_subunit_degradation
   235 H2O + 235 ATP + YPL211W_subunit -> 235 H+ + 235 phosphate + 10 L-glutamate + 7 L-methionine + 12 L-alanine + 4 L-glutamine + 235 ADP + 9 L-aspartate + 13 L-glycine + 9 L-arginine + 7 L-asparagine + 9 L-serine + L-cysteine + 7 L-histidine + 10 L-isoleucine + 8 L-proline + 11 L-threonine + L-tryptophan + 6 L-tyrosine + 17 L-leucine + 15 L-lysine + 10 L-phenylalanine + 16 L-valine  (cytoplasm)

20868. YPL217C folding into c (YPL217C_folding_c)
   YPL217C_peptide -> YPL217C_folding  (cytoplasm)

20869. YPL217C Misfolding (YPL217C_misfold_c)
   YPL217C_folding -> YPL217C_misfolding  (cytoplasm)

20870. YPL217C Misfolding (YPL217C_degradation_misfolding_c)
   YPL217C_misfolding -> YPL217C_subunit  (cytoplasm)

20871. r_YPL217C_subunit_degradation
   1537 H2O + 1537 ATP + YPL217C_subunit -> 1537 H+ + 1537 phosphate + 118 L-glutamate + 34 L-methionine + 69 L-alanine + 41 L-glutamine + 1537 ADP + 88 L-aspartate + 75 L-glycine + 75 L-arginine + 51 L-asparagine + 62 L-serine + 6 L-cysteine + 23 L-histidine + 63 L-isoleucine + 54 L-proline + 66 L-threonine + 11 L-tryptophan + 29 L-tyrosine + 82 L-leucine + 123 L-lysine + 53 L-phenylalanine + 61 L-valine  (cytoplasm)

20872. YPL220W folding into c (YPL220W_folding_c)
   YPL220W_peptide -> YPL220W_folding  (cytoplasm)

20873. YPL220W Misfolding (YPL220W_misfold_c)
   YPL220W_folding -> YPL220W_misfolding  (cytoplasm)

20874. YPL220W Misfolding (YPL220W_degradation_misfolding_c)
   YPL220W_misfolding -> YPL220W_subunit  (cytoplasm)

20875. r_YPL220W_subunit_degradation
   282 H2O + 282 ATP + YPL220W_subunit -> 282 H+ + 282 phosphate + 9 L-glutamate + 7 L-methionine + 9 L-alanine + 8 L-glutamine + 282 ADP + 12 L-aspartate + 10 L-glycine + 9 L-arginine + 14 L-asparagine + 19 L-serine + 4 L-cysteine + 2 L-histidine + 8 L-isoleucine + 9 L-proline + 6 L-threonine + L-tryptophan + 5 L-tyrosine + 25 L-leucine + 28 L-lysine + 10 L-phenylalanine + 23 L-valine  (cytoplasm)

20876. YPL249C_A folding into c (YPL249C_A_folding_c)
   YPL249C_A_peptide -> YPL249C_A_folding  (cytoplasm)

20877. YPL249C_A Misfolding (YPL249C_A_misfold_c)
   YPL249C_A_folding -> YPL249C_A_misfolding  (cytoplasm)

20878. YPL249C_A Misfolding (YPL249C_A_degradation_misfolding_c)
   YPL249C_A_misfolding -> YPL249C_A_subunit  (cytoplasm)

20879. r_YPL249C_A_subunit_degradation
   130 H2O + 130 ATP + YPL249C_A_subunit -> 130 H+ + 130 phosphate + 5 L-glutamate + 4 L-methionine + 12 L-alanine + L-glutamine + 130 ADP + L-aspartate + 7 L-glycine + 12 L-arginine + 5 L-asparagine + 7 L-serine + L-histidine + 8 L-isoleucine + 3 L-proline + 5 L-threonine + 2 L-tyrosine + 6 L-leucine + 14 L-lysine + 2 L-phenylalanine + 6 L-valine  (cytoplasm)

20880. YPR016C folding into c (YPR016C_folding_c)
   YPR016C_peptide -> YPR016C_folding  (cytoplasm)

20881. YPR016C Misfolding (YPR016C_misfold_c)
   YPR016C_folding -> YPR016C_misfolding  (cytoplasm)

20882. YPR016C Misfolding (YPR016C_degradation_misfolding_c)
   YPR016C_misfolding -> YPR016C_subunit  (cytoplasm)

20883. r_YPR016C_subunit_degradation
   318 H2O + 318 ATP + YPR016C_subunit -> 318 H+ + 318 phosphate + 18 L-glutamate + 4 L-methionine + 14 L-alanine + 13 L-glutamine + 318 ADP + 12 L-aspartate + 20 L-glycine + 13 L-arginine + 13 L-asparagine + 22 L-serine + 4 L-cysteine + 4 L-histidine + 16 L-isoleucine + 8 L-proline + 20 L-threonine + 6 L-tyrosine + 26 L-leucine + 2 L-lysine + 6 L-phenylalanine + 25 L-valine  (cytoplasm)

20884. YPR043W folding into c (YPR043W_folding_c)
   YPR043W_peptide -> YPR043W_folding  (cytoplasm)

20885. YPR043W Misfolding (YPR043W_misfold_c)
   YPR043W_folding -> YPR043W_misfolding  (cytoplasm)

20886. YPR043W Misfolding (YPR043W_degradation_misfolding_c)
   YPR043W_misfolding -> YPR043W_subunit  (cytoplasm)

20887. r_YPR043W_subunit_degradation
   119 H2O + 119 ATP + YPR043W_subunit -> 119 H+ + 119 phosphate + 3 L-glutamate + 3 L-methionine + 11 L-alanine + 3 L-glutamine + 119 ADP + L-aspartate + 9 L-glycine + 10 L-arginine + 6 L-serine + 5 L-cysteine + L-histidine + 4 L-isoleucine + 9 L-threonine + L-tryptophan + 4 L-tyrosine + 3 L-leucine + 11 L-lysine + L-phenylalanine + 8 L-valine  (cytoplasm)

20888. YPR102C folding into c (YPR102C_folding_c)
   YPR102C_peptide -> YPR102C_folding  (cytoplasm)

20889. YPR102C Misfolding (YPR102C_misfold_c)
   YPR102C_folding -> YPR102C_misfolding  (cytoplasm)

20890. YPR102C Misfolding (YPR102C_degradation_misfolding_c)
   YPR102C_misfolding -> YPR102C_subunit  (cytoplasm)

20891. r_YPR102C_subunit_degradation
   226 H2O + 226 ATP + YPR102C_subunit -> 226 H+ + 226 phosphate + 10 L-glutamate + 5 L-methionine + 9 L-alanine + 6 L-glutamine + 226 ADP + 11 L-aspartate + 15 L-glycine + 16 L-arginine + 7 L-asparagine + 10 L-serine + L-cysteine + 3 L-histidine + 10 L-isoleucine + 5 L-proline + 11 L-threonine + L-tryptophan + 5 L-tyrosine + 11 L-leucine + 17 L-lysine + 7 L-phenylalanine + 15 L-valine  (cytoplasm)

20892. YPR103W folding into c (YPR103W_folding_c)
   YPR103W_peptide -> YPR103W_folding  (cytoplasm)

20893. YPR103W Misfolding (YPR103W_misfold_c)
   YPR103W_folding -> YPR103W_misfolding  (cytoplasm)

20894. YPR103W Misfolding (YPR103W_degradation_misfolding_c)
   YPR103W_misfolding -> YPR103W_subunit  (cytoplasm)

20895. r_YPR103W_subunit_degradation
   373 H2O + 373 ATP + YPR103W_subunit -> 373 H+ + 373 phosphate + 15 L-glutamate + 5 L-methionine + 25 L-alanine + 13 L-glutamine + 373 ADP + 17 L-aspartate + 27 L-glycine + 13 L-arginine + 12 L-asparagine + 22 L-serine + 5 L-cysteine + 7 L-histidine + 16 L-isoleucine + 8 L-proline + 16 L-threonine + 6 L-tryptophan + 12 L-tyrosine + 23 L-leucine + 14 L-lysine + 12 L-phenylalanine + 20 L-valine  (cytoplasm)

20896. YPR108W folding into c (YPR108W_folding_c)
   YPR108W_peptide -> YPR108W_folding  (cytoplasm)

20897. YPR108W Misfolding (YPR108W_misfold_c)
   YPR108W_folding -> YPR108W_misfolding  (cytoplasm)

20898. YPR108W Misfolding (YPR108W_degradation_misfolding_c)
   YPR108W_misfolding -> YPR108W_subunit  (cytoplasm)

20899. r_YPR108W_subunit_degradation
   557 H2O + 557 ATP + YPR108W_subunit -> 557 H+ + 557 phosphate + 42 L-glutamate + 7 L-methionine + 32 L-alanine + 16 L-glutamine + 557 ADP + 24 L-aspartate + 18 L-glycine + 16 L-arginine + 23 L-asparagine + 33 L-serine + 5 L-cysteine + 4 L-histidine + 22 L-isoleucine + 8 L-proline + 21 L-threonine + 3 L-tryptophan + 26 L-tyrosine + 50 L-leucine + 38 L-lysine + 14 L-phenylalanine + 28 L-valine  (cytoplasm)

20900. YPR132W folding into c (YPR132W_folding_c)
   YPR132W_peptide -> YPR132W_folding  (cytoplasm)

20901. YPR132W Misfolding (YPR132W_misfold_c)
   YPR132W_folding -> YPR132W_misfolding  (cytoplasm)

20902. YPR132W Misfolding (YPR132W_degradation_misfolding_c)
   YPR132W_misfolding -> YPR132W_subunit  (cytoplasm)

20903. r_YPR132W_subunit_degradation
   188 H2O + 188 ATP + YPR132W_subunit -> 188 H+ + 188 phosphate + 7 L-glutamate + 2 L-methionine + 9 L-alanine + 2 L-glutamine + 188 ADP + 4 L-aspartate + 16 L-glycine + 12 L-arginine + 10 L-asparagine + 10 L-serine + 2 L-cysteine + 2 L-histidine + 5 L-isoleucine + 6 L-proline + 2 L-threonine + 2 L-tryptophan + L-tyrosine + 13 L-leucine + 22 L-lysine + 6 L-phenylalanine + 13 L-valine  (cytoplasm)

20904. r_YAL025C_peptide_translation
   1230 H2O + 615 ATP + 615 GTP + 21 Ala-tRNA(Ala) + 20 Arg-tRNA(Arg) + 14 Asn-tRNA(Asn) + 22 Asp-tRNA(Asp) + 6 Cys-tRNA(Cys) + 14 Gln-tRNA(Gln) + 45 Glu-tRNA(Glu) + 11 Gly-tRNA(Gly) + 7 His-tRNA(His) + 10 Ile-tRNA(Ile) + 18 Leu-tRNA(Leu) + 32 Lys-tRNA(Lys) + 7 Met-tRNA(Met) + 5 Phe-tRNA(Phe) + 7 Pro-tRNA(Pro) + 23 Ser-tRNA(Ser) + 11 Thr-tRNA(Thr) + 6 Trp-tRNA(Trp) + 10 Tyr-tRNA(Tyr) + 18 Val-tRNA(Val) -> 1230 H+ + 1230 phosphate + 615 ADP + 615 GDP + 21 tRNA(Ala) + 20 tRNA(Arg) + 14 tRNA(Asn) + 22 tRNA(Asp) + 6 tRNA(Cys) + 14 tRNA(Gln) + 45 tRNA(Glu) + 11 tRNA(Gly) + 7 tRNA(His) + 10 tRNA(Ile) + 18 tRNA(Leu) + 32 tRNA(Lys) + 7 tRNA(Met) + 5 tRNA(Phe) + 7 tRNA(Pro) + 23 tRNA(Ser) + 11 tRNA(Thr) + 6 tRNA(Trp) + 10 tRNA(Tyr) + 18 tRNA(Val) + YAL025C_peptide  (cytoplasm)

20905. r_YBL004W_peptide_translation
   9978 H2O + 4989 ATP + 4989 GTP + 115 Ala-tRNA(Ala) + 121 Arg-tRNA(Arg) + 138 Asn-tRNA(Asn) + 139 Asp-tRNA(Asp) + 19 Cys-tRNA(Cys) + 84 Gln-tRNA(Gln) + 173 Glu-tRNA(Glu) + 71 Gly-tRNA(Gly) + 55 His-tRNA(His) + 189 Ile-tRNA(Ile) + 331 Leu-tRNA(Leu) + 179 Lys-tRNA(Lys) + 53 Met-tRNA(Met) + 132 Phe-tRNA(Phe) + 70 Pro-tRNA(Pro) + 232 Ser-tRNA(Ser) + 137 Thr-tRNA(Thr) + 22 Trp-tRNA(Trp) + 92 Tyr-tRNA(Tyr) + 142 Val-tRNA(Val) -> 9978 H+ + 9978 phosphate + 4989 ADP + 4989 GDP + 115 tRNA(Ala) + 121 tRNA(Arg) + 138 tRNA(Asn) + 139 tRNA(Asp) + 19 tRNA(Cys) + 84 tRNA(Gln) + 173 tRNA(Glu) + 71 tRNA(Gly) + 55 tRNA(His) + 189 tRNA(Ile) + 331 tRNA(Leu) + 179 tRNA(Lys) + 53 tRNA(Met) + 132 tRNA(Phe) + 70 tRNA(Pro) + 232 tRNA(Ser) + 137 tRNA(Thr) + 22 tRNA(Trp) + 92 tRNA(Tyr) + 142 tRNA(Val) + YBL004W_peptide  (cytoplasm)

20906. r_YBL027W_peptide_translation
   762 H2O + 381 ATP + 381 GTP + 26 Ala-tRNA(Ala) + 28 Arg-tRNA(Arg) + 8 Asn-tRNA(Asn) + 7 Asp-tRNA(Asp) + 7 Gln-tRNA(Gln) + 12 Glu-tRNA(Glu) + 9 Gly-tRNA(Gly) + 7 His-tRNA(His) + 7 Ile-tRNA(Ile) + 16 Leu-tRNA(Leu) + 23 Lys-tRNA(Lys) + 2 Met-tRNA(Met) + Phe-tRNA(Phe) + 2 Pro-tRNA(Pro) + 9 Ser-tRNA(Ser) + 6 Thr-tRNA(Thr) + 2 Trp-tRNA(Trp) + 4 Tyr-tRNA(Tyr) + 14 Val-tRNA(Val) -> 762 H+ + 762 phosphate + 381 ADP + 381 GDP + 26 tRNA(Ala) + 28 tRNA(Arg) + 8 tRNA(Asn) + 7 tRNA(Asp) + 7 tRNA(Gln) + 12 tRNA(Glu) + 9 tRNA(Gly) + 7 tRNA(His) + 7 tRNA(Ile) + 16 tRNA(Leu) + 23 tRNA(Lys) + 2 tRNA(Met) + tRNA(Phe) + 2 tRNA(Pro) + 9 tRNA(Ser) + 6 tRNA(Thr) + 2 tRNA(Trp) + 4 tRNA(Tyr) + 14 tRNA(Val) + YBL027W_peptide  (cytoplasm)

20907. r_YBL041W_peptide_translation
   970 H2O + 485 ATP + 485 GTP + 19 Ala-tRNA(Ala) + 11 Arg-tRNA(Arg) + 15 Asn-tRNA(Asn) + 18 Asp-tRNA(Asp) + 2 Cys-tRNA(Cys) + 6 Gln-tRNA(Gln) + 15 Glu-tRNA(Glu) + 21 Gly-tRNA(Gly) + 6 His-tRNA(His) + 16 Ile-tRNA(Ile) + 15 Leu-tRNA(Leu) + 17 Lys-tRNA(Lys) + 4 Met-tRNA(Met) + 13 Phe-tRNA(Phe) + 8 Pro-tRNA(Pro) + 16 Ser-tRNA(Ser) + 10 Thr-tRNA(Thr) + Trp-tRNA(Trp) + 13 Tyr-tRNA(Tyr) + 16 Val-tRNA(Val) -> 970 H+ + 970 phosphate + 485 ADP + 485 GDP + 19 tRNA(Ala) + 11 tRNA(Arg) + 15 tRNA(Asn) + 18 tRNA(Asp) + 2 tRNA(Cys) + 6 tRNA(Gln) + 15 tRNA(Glu) + 21 tRNA(Gly) + 6 tRNA(His) + 16 tRNA(Ile) + 15 tRNA(Leu) + 17 tRNA(Lys) + 4 tRNA(Met) + 13 tRNA(Phe) + 8 tRNA(Pro) + 16 tRNA(Ser) + 10 tRNA(Thr) + tRNA(Trp) + 13 tRNA(Tyr) + 16 tRNA(Val) + YBL041W_peptide  (cytoplasm)

20908. r_YBL072C_peptide_translation
   806 H2O + 403 ATP + 403 GTP + 23 Ala-tRNA(Ala) + 22 Arg-tRNA(Arg) + 8 Asn-tRNA(Asn) + 3 Asp-tRNA(Asp) + 2 Cys-tRNA(Cys) + 7 Gln-tRNA(Gln) + 14 Glu-tRNA(Glu) + 16 Gly-tRNA(Gly) + 4 His-tRNA(His) + 11 Ile-tRNA(Ile) + 10 Leu-tRNA(Leu) + 22 Lys-tRNA(Lys) + 2 Met-tRNA(Met) + 7 Phe-tRNA(Phe) + 4 Pro-tRNA(Pro) + 17 Ser-tRNA(Ser) + 12 Thr-tRNA(Thr) + 3 Trp-tRNA(Trp) + 6 Tyr-tRNA(Tyr) + 8 Val-tRNA(Val) -> 806 H+ + 806 phosphate + 403 ADP + 403 GDP + 23 tRNA(Ala) + 22 tRNA(Arg) + 8 tRNA(Asn) + 3 tRNA(Asp) + 2 tRNA(Cys) + 7 tRNA(Gln) + 14 tRNA(Glu) + 16 tRNA(Gly) + 4 tRNA(His) + 11 tRNA(Ile) + 10 tRNA(Leu) + 22 tRNA(Lys) + 2 tRNA(Met) + 7 tRNA(Phe) + 4 tRNA(Pro) + 17 tRNA(Ser) + 12 tRNA(Thr) + 3 tRNA(Trp) + 6 tRNA(Tyr) + 8 tRNA(Val) + YBL072C_peptide  (cytoplasm)